One subsystem of 1408283.5 (emmamglass/PATHGENN), a genome-scale metabolic model of Clostridium botulinum CDC_1436: 14 reactions and 12 genes.
The model file names no subsystems; reactions are grouped by the subsystem or pathway that their identifiers have in BiGG, VMH, KEGG or MetaCyc, so a group may be only a fragment of its pathway.
Gene identifiers with a prefix, such as cbi:CLJ_B0100, appear to be sequence matches in KEGG and can belong to other species.

reaction | equation | compartment | EC | gene rule | PMID
2-C-methyl-D-erythritol 2,4-cyclodiphosphate synthase | 2-C-methyl-D-erythritol2-4-cyclodiphosphate + CMP -> 2-phospho-4--cytidine5-diphospho-2-C-methyl-D-erythritol | cytosol | 4.6.1.12 | cbi:CLJ_B0100 | -
Cdp-Me Kinase | 4--cytidine5-diphospho-2-C-methyl-D-erythritol + ATP <-> ADP + H+ + 2-phospho-4--cytidine5-diphospho-2-C-methyl-D-erythritol | cytosol | 2.7.1.148 | cby:CLM_0164 | -
(E)-4-hydroxy-3-methylbut-2-en-1-yl-diphosphate:oxidized ferredoxin | 2 H+ + 2-C-methyl-D-erythritol2-4-cyclodiphosphate + 2 Reducedferredoxin <-> H2O + 1-Hydroxy-2-methyl-2-butenyl 4-diphosphate + 2 Oxidizedferredoxin | cytosol | 1.17.7.1 | cbi:CLJ_B2649 | -
(E)-4-hydroxy-3-methylbut-2-en-1-yl diphosphate reductase | 1-Hydroxy-2-methyl-2-butenyl 4-diphosphate + NADH + H+ -> DMAPP + H2O + NAD | cytosol | 1.17.1.2 | tfr:BR63_04245 or asf:SFBM_0636 or ccoh:SAMEA4530647_1133 | -
(2E,6E)-farnesyl diphosphate synthetase | Isopentenyldiphosphate + DMAPP -> PPi + H+ + Geranyldiphosphate | cytosol | 2.5.1.1 | cbi:CLJ_B2070 | -
(2E,6E)-farnesyl diphosphate synthase | Geranyldiphosphate + Isopentenyldiphosphate -> PPi + H+ + Farnesyldiphosphate | cytosol | 2.5.1.10 | cbi:CLJ_B2070 | -
Heppp Synthase | Farnesyldiphosphate + 4 Isopentenyldiphosphate -> all-trans-Heptaprenyl diphosphate + 4 PPi + 4 H+ | cytosol | 2.5.1.30 | sth:STH903 or cba:CLB_0418 | -
Trans,Trans-Farnesyl-Diphosphate:Isopentenyl-Diphosphate Farnesyltranstransferase | Isopentenyldiphosphate + Farnesyldiphosphate -> PPi + H+ + Geranylgeranyl diphosphate | cytosol | 2.5.1.29 | cbi:CLJ_B2070 | -
(E)-4-hydroxy-3-methylbut-2-en-1-yl diphosphate reductase | NADPH + H+ + 1-Hydroxy-2-methyl-2-butenyl 4-diphosphate -> H2O + NADP + Isopentenyldiphosphate | cytosol | 1.17.1.2 | tfr:BR63_04245 or asf:SFBM_0636 or ccoh:SAMEA4530647_1133 | -
Di-Trans,Poly-Cis-Decaprenyl-Diphosphate:Isopentenyl-Diphosphate | 7 Isopentenyldiphosphate + trans,trans,cis-Geranylgeranyl diphosphate -> 7 PPi + 7 H+ + Bactoprenyl diphosphate | cytosol | 2.5.1.31 | cbi:CLJ_B1442 or cbi:CLJ_B2655 | -
Isopentenyl Phosphate Kinase | Isopentenyl phosphate + ATP + H+ <-> ADP + Isopentenyldiphosphate | cytosol | 2.7.4.-, 2.7.4.26 | - | -
1-Deoxy-D-xylulose-5-phosphate isomeroreductase | 2-C-methyl-D-erythritol4-phosphate + NADP <-> NADPH + H+ + 1-deoxy-D-xylulose5-phosphate | cytosol | 1.1.1.267 | cbi:CLJ_B2651 | -
(R)-Mevalonate:NAD+ oxidoreductase (CoA-acetylating) | Mevalonic acid + 2 NAD + CoA <-> 2 NADH + 2 H+ + HMG-CoA | cytosol | 1.1.1.88 | - | -
ATP:(R)-mevalonate 5-phosphotransferase | ATP + Mevalonic acid <-> 5-phosphomevalonate + ADP + H+ | cytosol | 2.7.1.36 | - | -

Subsystem: Terpenoid backbone biosynthesis